One subsystem of Lreu_0531 (Lactobacillus_reuteri_MM41A_GEM), a genome-scale metabolic model of Limosilactobacillus reuteri: 6 reactions and 6 genes.
The model file names no subsystems; reactions are grouped by the subsystem or pathway that their identifiers have in BiGG, VMH, KEGG or MetaCyc, so a group may be only a fragment of its pathway.

1. Carbamate kinase, EC 2.7.2.2
   ATP + CO2 + Ammonium -> ADP + Carbamoyl phosphate + 2 H+  (cytosol)
   Genes: (MBLCLPDI_00469) or (MBLCLPDI_00469)

2. nitrate reductase NADH
   H+ [cytosol] + NADH [cytosol] + Nitrate [default] -> H2O [cytosol] + NAD+ [cytosol] + Nitrite [default]
   Genes: MBLCLPDI_01103 and MBLCLPDI_01102 and MBLCLPDI_01101 and MBLCLPDI_01100

3. nitrate reductase NADPH
   H+ [cytosol] + NADPH [cytosol] + Nitrate [default] -> H2O [cytosol] + NADP+ [cytosol] + Nitrite [default]
   Genes: MBLCLPDI_01103 and MBLCLPDI_01102 and MBLCLPDI_01101 and MBLCLPDI_01100

4. Nitrous oxide reductase (nadh), EC 1.7.99.6
   H+ + Nitrous oxide + NADH -> H2O + Nitrogen + NAD+  (cytosol)

5. Nitrogenase
   16 ATP + 4 Ferredoxin (reduced form 4:2) + 16 H2O + Nitrogen -> 16 ADP + 4 Ferredoxin (oxidized form 4:2) + H2 + 6 H+ + 2 Ammonium + 16 Phosphate  (cytosol)
   Genes: MBLCLPDI_00112

6. Nitrite Reductase (Ubiquinole-8, periplasm)
   2 H+ [periplasm] + Nitrite [periplasm] + 3 Ubiquinol-8 [cytosol] -> 2 H2O [periplasm] + Ammonium [periplasm] + 3 Ubiquinone-8 [cytosol]

Subsystem: Nitrogen metabolism